Cysteine and methionine metabolism in Gardnerella vaginalis
Subsystem of 2702.507 (emmamglass/bacterialvaginosis_interactions), a genome-scale metabolic model of Gardnerella vaginalis. It holds 15 reactions and 15 genes.
The model file names no subsystems; reactions are grouped by the subsystem or pathway that their identifiers have in BiGG, VMH, KEGG or MetaCyc, so a group may be only a fragment of its pathway.
Identifiers like gvh:HMPREF9231_1204 are KEGG genes, often of other species, which seem to stand in for this genome's matching genes.

1. 5'-methylthioadenosine nucleosidase, EC 3.2.2.16, 3.2.2.9
   5-Methylthioadenosine + H2O ⇌ 5-Methylthio-D-ribose + Adenine  (cytosol)
   Genes: gvh:HMPREF9231_1204 or gvg:HMPREF0421_20379

2. S-Adenosyl-L-homocysteine homocysteinylribohydrolase, EC 3.2.2.9
   S-Adenosyl-homocysteine + H2O ⇌ S-Ribosylhomocysteine + Adenine  (cytosol)
   Genes: gvh:HMPREF9231_1204 or gvg:HMPREF0421_20379

3. S-(5-deoxy-D-ribos-5-yl)-L-homocysteine homocysteine-lyase[(4S)-4,5-dihydroxypentan-2,3-dione-forming], EC 4.4.1.21
   S-Ribosylhomocysteine → N-(3-Oxododecanoyl)homoserine lactone + Homocysteine  (cytosol)
   Genes: gvg:HMPREF0421_20913

4. ADENOSYLHOMOCYSTEINASE-RXN, EC 3.3.1.1
   H2O + S-Adenosyl-homocysteine ⇌ Homocysteine + Adenosine  (cytosol)
   Genes: gvh:HMPREF9231_1173

5. 5-Methyltetrahydrofolate:L-homocysteine S-methyltransferase, EC 2.1.1.13
   5-Methyltetrahydrofolate + Homocysteine ⇌ L-Methionine + Tetrahydrofolate  (cytosol)
   Genes: daa:AKL17_2636

6. Methionine Adenosyltransferase, EC 2.5.1.6
   H2O + ATP + L-Methionine → Phosphate + PPi + S-Adenosyl-L-methionine + H+  (cytosol)
   Genes: gvh:HMPREF9231_0802

7. DNA (cytosine-5-)-methyltransferase, EC 2.1.1.37
   DNA cytosine + S-Adenosyl-L-methionine ⇌ DNA 5-methylcytosine + S-Adenosyl-homocysteine + H+  (cytosol)
   Genes: bhy:BHWA1_00699 or plh:VT85_23895

8. 5-Methyltetrahydropteroyltriglutamate---Homocysteine S-Methyltransferase, EC 2.1.1.14
   Homocysteine + 5-Methyltetrahydropteroyltri-L-glutamate → L-Methionine + Tetrahydropteroyltri-L-glutamate  (cytosol)
   Genes: gvh:HMPREF9231_0819

9. 3-Mercaptolactate:NAD+ oxidoreductase, EC 1.1.1.27
   3-Mercaptolactate + NAD ⇌ Mercaptopyruvate + NADH + H+  (cytosol)
   Genes: gvg:HMPREF0421_20527 or gva:HMPREF0424_0663

10. CGT, EC 2.6.1.1, 2.6.1.3
   L-Glutamate + Mercaptopyruvate ⇌ 2-Oxoglutarate + L-Cysteine  (cytosol)
   Genes: gvg:HMPREF0421_20325

11. L-Cysteate:2-oxoglutarate aminotransferase, EC 2.6.1.1
   L-Cysteate + 2-Oxoglutarate ⇌ 3-Sulfopyruvate + L-Glutamate  (cytosol)
   Genes: gvg:HMPREF0421_20325

12. 3-Sulfino-L-Alanine:2-Oxoglutarate Aminotransferase, EC 2.6.1.1
   3-Sulfinoalanine + 2-Oxoglutarate ⇌ 3-Sulfinopyruvate + L-Glutamate  (cytosol)
   Genes: gvg:HMPREF0421_20325

13. L-Serine hydro-lyase (deaminating), EC 4.3.1.17
   L-Serine ⇌ Dehydroalanine + H2O  (cytosol)
   Genes: gvg:HMPREF0421_20456

14. Serine Acetyltransferase, EC 2.3.1.30
   Acetyl-CoA + L-Serine ⇌ O-Acetyl-L-serine + CoA  (cytosol)
   Genes: mpl:Mpal_1220

15. Cysteine Synthase, EC 2.5.1.47, 2.5.1.65
   H2S + O-Acetyl-L-serine → Acetate + L-Cysteine  (cytosol)
   Genes: pfla:Pflav_073950